One subsystem of Path2Models BMID000000141893, a genome-scale metabolic model of Arthrobacter phenanthrenivorans (strain DSM 18606 / JCM 16027 / LMG 23796 / Sphe3): 2 reactions and 10 genes.
The model assigns no subsystems; reactions are grouped by the KEGG pathway of their KEGG reaction, so a group may be only a fragment of its pathway. Arrows are two-way because the pipeline did not curate directions.

- 2-oxoglutarate + L-tyrosine zwitterion <=> 3-(4-hydroxyphenyl)pyruvate + L-glutamate in the intracellular. L-tyrosine:2-oxoglutarate aminotransferase (EC 2.6.1.1, 2.6.1.5, 2.6.1.57, 2.6.1.9), encoded by Asphe3_14100 or Asphe3_17060 or Asphe3_29580 or Asphe3_09970 or Asphe3_14530 or Asphe3_35460 or Asphe3_38520 or MetaCyc_GJHZ_3832_MONOMER. KEGG R00734.
- prephenate + NAD(+) <=> NADH(2-) + CO(2) + 3-(4-hydroxyphenyl)pyruvate in the intracellular. Prephenate:NAD+ oxidoreductase(decarboxylating) (EC 1.3.1.12, 1.3.1.43, 1.3.1.52), encoded by Asphe3_15160 or MetaCyc_GJHZ_1513_MONOMER. KEGG R01728.

Genes: Asphe3_14100, Asphe3_17060, Asphe3_29580, Asphe3_09970, Asphe3_14530, Asphe3_35460, Asphe3_38520, MetaCyc_GJHZ_3832_MONOMER, Asphe3_15160, MetaCyc_GJHZ_1513_MONOMER

Subsystem: Novobiocin biosynthesis